One subsystem of 174.80 (emmamglass/PATHGENN), a genome-scale metabolic model of Leptospira borgpetersenii: 3 reactions and 3 genes.
The model file names no subsystems; reactions are grouped by the subsystem or pathway that their identifiers have in BiGG, VMH, KEGG or MetaCyc, so a group may be only a fragment of its pathway.
The model names genes by KEGG entries, such as taci:TDSAC_1603. These are probably homologs, not this organism's own genes.

1. rxn04482
   (S)-4-Hydroxymandelate + FMN <-> 4-Hydroxybenzoylformate + FMNH2  (cytosol)
   Genes: taci:TDSAC_1603

2. rxn04480
   dTDP 1-ester with (6R)-5,6-dihydro-4-hydroxy-6-methyl-5-oxo-2H-pyran + Pyridoxamine phosphate <-> dTDP-3-amino-2,3,6-trideoxy-D-threo-hexopyranos-4-ulose + Pyridoxal phosphate  (cytosol)
   Genes: pvd:CFBP1590__4426

3. rxn04476
   dTDP-3-amino-2,3,6-trideoxy-D-threo-hexopyranos-4-ulose + S-Adenosyl-L-methionine -> dTDP-3-amino-2,3,6-trideoxy-C-methyl-D-erythro-hexopyranos-4-ulose + S-Adenosyl-homocysteine + H+  (cytosol)
   Genes: nal:B005_1439

Genes: taci:TDSAC_1603, pvd:CFBP1590__4426, nal:B005_1439

Subsystem: Biosynthesis of vancomycin group antibiotics